Bacillus_sp._bc15 (ranjanpornl/smetana_tests): Lipid Metabolism
Organism: Bacillus sp. bc15
7 reactions and 3 genes.
The model file names no subsystems; reactions are grouped by the subsystem or pathway that their identifiers have in BiGG, VMH, KEGG or MetaCyc, so a group may be only a fragment of its pathway.

- D-Glucarate [extracellular space] <=> D-Glucarate [cytosol]. Transport by Glut-5 Transporter into Extracellular Space, no gene assigned.
- Sn-Glycero-3-phosphocholine + H2O => Choline + Glycerol 3-phosphate + H+ in the extracellular space. Glycerophosphodiester phosphodiesterase (Glycerophosphocholine), encoded by BUA87_RS04905 or BUA87_RS23805.
- Glycerophosphoglycerol + H2O => Glycerol 3-phosphate + Glycerol + H+ in the extracellular space. Glycerophosphodiester phosphodiesterase (Glycerophosphoethanolamine), encoded by BUA87_RS04905 or BUA87_RS23805.
- Glycerophosphoserine + H2O => Glycerol 3-phosphate + H+ + L-Serine in the extracellular space. Glycerophosphodiester phosphodiesterase (Glycerophosphoserine), encoded by BUA87_RS04905 or BUA87_RS23805.
- H2O + NAD+ <=> AMP + NMN + 2 H+ in the cytosol. NAD diphosphatase, peroxisomal, encoded by BUA87_RS24325.
- Dihydrolipoamide + Isobutyryl-CoA <=> S-(2-Methylpropanoyl)-dihydrolipoamide + CoA + H+ in the cytosol. 2-methylpropanoyl-CoA enzyme N6-dihydrolipoyllysine, no gene assigned.
- S-(2-Methylpropanoyl)-dihydrolipoamide + CoA + H+ <=> Dihydrolipoamide + Isobutyryl-CoA in the cytosol. BKDC, no gene assigned.